Lactobacillus helveticus H9 (Tjmoutinho/Lactobacillus): Pantothenate and CoA biosynthesis
Organism: Lactobacillus helveticus H9
10 reactions and 5 genes.
The model file names no subsystems; reactions are grouped by the subsystem or pathway that their identifiers have in BiGG, VMH, KEGG or MetaCyc, so a group may be only a fragment of its pathway.

reaction | equation | compartment | EC | gene rule | PMID
rxn12510_c: ATP:pantothenate 4'-phosphotransferase | ATP + PAN <-> ADP + H+ + 4-phosphopantothenate | cytosol | 2.7.1.33 | 767456_._3_._peg_._1781 or 767456_._3_._peg_._1781 | -
rxn09177_c: (R)-4'-Phosphopantothenate:L-cysteine ligase | CTP + L-Cysteine + 4-phosphopantothenate -> PPi + CMP + 2 H+ + (R)-4'-Phosphopantothenoyl-L-cysteine | cytosol | 6.3.2.5 | 767456_._3_._peg_._1004 | -
rxn03047_c: ATP:pantothenate 4'-phosphotransferase | ATP + N-Pantothenoylcysteine <-> ADP + H+ + (R)-4'-Phosphopantothenoyl-L-cysteine | cytosol | 2.7.1.33 | 767456_._3_._peg_._1781 | -
rxn02341_c: N-[(R)-4'-Phosphopantothenoyl]-L-cysteine carboxy-lyase | H+ + (R)-4'-Phosphopantothenoyl-L-cysteine -> CO2 + Phosphopantetheine | cytosol | 4.1.1.36 | 767456_._3_._peg_._1004 and 767456_._3_._peg_._1004 | -
rxn02175_c: ATP:pantetheine-4'-phosphate adenylyltransferase | ATP + Phosphopantetheine <-> PPi + Dephospho-CoA | cytosol | 2.7.7.3 | 767456_._3_._peg_._874 | -
rxn00100_c: ATP:dephospho-CoA 3'-phosphotransferase | ATP + Dephospho-CoA -> ADP + CoA + H+ | cytosol | 2.7.1.24 | 767456_._3_._peg_._1612 | -
rxn02128_c: ATP:pantothenate 4'-phosphotransferase | ATP + Pantetheine <-> ADP + H+ + Phosphopantetheine | cytosol | 2.7.1.33, 2.7.1.34 | 767456_._3_._peg_._1781 | -
rxn06022_c: [Acyl-carrier-protein] 4'-pantetheine-phosphohydrolase | 2 H+ + Phosphopantetheine + apo-ACP -> H2O + ACP | cytosol | 3.1.4.14 | - | -
rxn12512_c: (R)-4'-Phosphopantothenate:L-cysteine ligase | ATP + L-Cysteine + 4-phosphopantothenate -> PPi + AMP + 2 H+ + (R)-4'-Phosphopantothenoyl-L-cysteine | cytosol | 6.3.2.5, 6.3.2.51 | 767456_._3_._peg_._1004 | -
rxn00912_c: 5,10-Methylenetetrahydrofolate:3-methyl-2-oxobutanoate hydroxymethyltransferase | H2O + 3-Methyl-2-oxobutanoate + 5-10-Methylenetetrahydrofolate <-> Tetrahydrofolate + 2-Dehydropantoate | cytosol | 2.1.2.11 | 767456_._3_._peg_._1528 | -